One subsystem of Path2Models BMID000000141543, a genome-scale metabolic model of Pelodictyon luteolum (strain DSM 273): 1 reaction and 1 gene.
The model assigns no subsystems; reactions are grouped by the KEGG pathway of their KEGG reaction, so a group may be only a fragment of its pathway. Arrows are two-way because the pipeline did not curate directions.

reaction | equation | compartment | EC | gene rule | PMID
12(13)-EpOME hydrolase | H2O + (+)-vernolate <-> (9Z)-12,13-dihydroxyoctadeca-9-enoate | intracellular | 3.3.2.- | MetaCyc_GHDM_679_MONOMER | -

Subsystem: Linoleic acid metabolism